L-valine degradation I in an organism or community that the file does not name
Subsystem of C_comes_ATCC27758 (cumbof/muODE), a genome-scale metabolic model of an organism or community that the file does not name. It holds 3 reactions and 1 gene.

1. L-Leucine:2-oxoglutarate aminotransferase (rxn00806_c0), EC 2.6.1.42
   2-Oxoglutarate + L-Leucine ⇌ L-Glutamate + 4MOP  (cytosol)
   Genes: NZ_DS499545_1_27

2. L-Valine:2-oxoglutarate aminotransferase (rxn00903_c0), EC 2.6.1.42
   2-Oxoglutarate + L-Valine ⇌ L-Glutamate + 3-Methyl-2-oxobutanoate  (cytosol)
   Genes: NZ_DS499545_1_27

3. L-Isoleucine:2-oxoglutarate aminotransferase (rxn01575_c0), EC 2.6.1.42
   2-Oxoglutarate + L-Isoleucine ⇌ L-Glutamate + 3MOP  (cytosol)
   Genes: NZ_DS499545_1_27